Pyruvate metabolism II: acetyl-CoA, acetogenesis from pyruvate in Salmonella enterica subsp. enterica serovar Typhimurium str. LT2
Subsystem of Salmonella_typhimurium_LT2_SEED_model (yw595/SEED), a genome-scale metabolic model of Salmonella enterica subsp. enterica serovar Typhimurium str. LT2. It holds 5 reactions and 5 genes.

- Acetyl-CoA + Dihydrolipoamide <=> CoA + S-Acetyldihydrolipoamide in the cytosol. acetyl-CoA:enzyme N6-(dihydrolipoyl)lysine S-acetyltransferase (EC 2.3.1.12), encoded by peg.151.
- Lipoamide + 2-Hydroxyethyl-ThPP <=> TPP + S-Acetyldihydrolipoamide in the cytosol. 2-(alpha-Hydroxyethyl)thiamine diphosphate:lipoamide (EC 1.2.4.1), encoded by peg.150.
- TPP + Acetaldehyde <=> 2-Hydroxyethyl-ThPP in the cytosol. rxn00544 (EC 4.1.1.1), encoded by peg.2327.
- H2O + NAD + Acetaldehyde => NADH + Acetate + 2 H+ in the cytosol. Acetaldehyde:NAD+ oxidoreductase (EC 1.2.1.5), encoded by peg.3020.
- H2O + Acetylphosphate => Phosphate + Acetate + 2 H+ in the cytosol. Acetyl phosphate phosphohydrolase (EC 3.6.1.7), encoded by peg.1050.